One subsystem of AGORA2 Bacteroides vulgatus ERR2221276, a genome-scale metabolic model of Bacteroides vulgatus ERR2221276, version 2.01: 8 reactions and 4 genes.

reaction | equation | compartment | EC | gene rule | PMID
N-acetylglutamate synthase | Acetyl-CoA + L-glutamate -> N-acetyl-L-glutamate(2-) + Coenzyme A + proton | cytosol | 2.3.1.1 | - | -
Acetylornithine deacetylase, reversible | N(2)-acetyl-L-ornithine + Water <-> Acetate + Ornithine | cytosol | 3.5.1.14, 3.5.1.16 | ERR2221276.contigs.RAST.CDS.1922 | -
ornithine carbamoyltransferase | Carbamoyl phosphate + Ornithine <-> L-citrulline + proton + hydrogenphosphate | cytosol | 2.1.3.3 | ERR2221276.contigs.RAST.CDS.3514 | -
Ornithine Decarboxylase | proton + Ornithine -> Carbon dioxide + Putrescine | cytosol | 4.1.1.17 | - | -
Spermidine Synthase | S-Adenosylmethioninamine + Putrescine -> 5-Methylthioadenosine + proton + Spermidine | cytosol | 2.5.1.16 | - | -
N-acetyl-g-glutamyl-phosphate reductase | 2-acetamido-5-oxopentanoate + Nicotinamide adenine dinucleotide phosphate + hydrogenphosphate <-> N-acetyl-L-gamma-glutamyl phosphate(3-) + proton + Nicotinamide adenine dinucleotide phosphate - reduced | cytosol | 1.2.1.38 | ERR2221276.contigs.RAST.CDS.483 | -
Arginase | L-arginine + Water -> Ornithine + Urea | cytosol | 3.5.3.1 | ERR2221276.contigs.RAST.CDS.3870 | -
L-Glutamate 5-Semialdehyde Dehydratase (Spontaneous) | L-Glutamate 5-semialdehyde -> 1-Pyrroline-5-carboxylate + Water + proton | cytosol | - | - | -

Subsystem: Urea cycle